A KEGG organism pathway
Organism: Parabacteroides sp. CT06 (Prokaryotes > Bacteria > Bacteroidota > Parabacteroides) (part 3 of 7)
Genes are placed on KEGG's reference pathway by orthology. The organism may not use every step.

[Reaction sequence 47 (genes listed for only part of it)]
3. Isocitrate <=> 2-Oxoglutarate. Reaction R01899 (CI960_09090), as in step 3 of reaction sequence 13. Then: Reaction R00268 (CI960_09090), as in step 3 of reaction sequence 13. Alternatively: Reaction R00267 (CI960_09090), as in step 3 of reaction sequence 13.
4. 2-Oxoglutarate + Enzyme N6-(lipoyl)lysine => [Dihydrolipoyllysine-residue succinyltransferase] S-succinyldihydrolipoyllysine. Reaction R00621 then R03316 or R01700. No gene is listed for this step.
5. [Dihydrolipoyllysine-residue succinyltransferase] S-succinyldihydrolipoyllysine => Succinyl-CoA + Enzyme N6-(dihydrolipoyl)lysine. Succinyl-CoA + Enzyme N6-(dihydrolipoyl)lysine <=> CoA + [Dihydrolipoyllysine-residue succinyltransferase] S-succinyldihydrolipoyllysine (R02570, EC 2.3.1.61). Catalysed by 2-oxoglutarate dehydrogenase E2 component (dihydrolipoamide succinyltransferase): CI960_07390.
6. Enzyme N6-(dihydrolipoyl)lysine <=> Enzyme N6-(lipoyl)lysine. Reaction R07618 (lpdA), as in step 4 of reaction sequence 28.
- Alternative to steps 4-5: 2-Oxoglutarate <=> Succinyl-CoA. 2 Reduced ferredoxin + Succinyl-CoA + CO2 + 2 H+ <=> 2 Oxidized ferredoxin + 2-Oxoglutarate + CoA (R01197, EC 1.2.7.11, 1.2.7.3). Catalysed by 2-oxoglutarate/2-oxoacid ferredoxin oxidoreductase subunit alpha: CI960_11155, CI960_20265; 2-oxoglutarate/2-oxoacid ferredoxin oxidoreductase subunit beta: CI960_11160, CI960_20260; 2-oxoglutarate ferredoxin oxidoreductase subunit delta: CI960_11150; 2-oxoglutarate ferredoxin oxidoreductase subunit gamma: CI960_11165.
7. Succinyl-CoA <=> Succinate. Reaction R00405 or R00432 or R00727 or R10343. No gene is listed for this step.
8. Succinate <=> Fumarate. Quinone + Succinate <=> Hydroquinone + Fumarate (R02164, EC 1.3.5.1). Catalysed by succinate dehydrogenase flavoprotein subunit: sdhA (CI960_22290); succinate dehydrogenase iron-sulfur subunit: CI960_22285; succinate dehydrogenase cytochrome b subunit: CI960_22295.
9. Fumarate <=> (S)-Malate. (S)-Malate <=> Fumarate + H2O (R01082, EC 4.2.1.2). Catalysed by fumarate hydratase, class I: CI960_20060; fumarate hydratase subunit alpha: CI960_12835; fumarate hydratase subunit beta: CI960_12840; fumarate hydratase, class II: fumC (CI960_06395).
10. (S)-Malate <=> Oxaloacetate. (S)-Malate + NAD+ <=> Oxaloacetate + NADH + H+ (R00342, EC 1.1.1.37). Catalysed by malate dehydrogenase: CI960_07505, mdh (CI960_13095).

[Reaction sequence 48 (genes listed for only part of it)]
1. 5-Phospho-alpha-D-ribose 1-diphosphate + L-Glutamine <=> 5-Phosphoribosylamine. 5-Phosphoribosylamine + Diphosphate + L-Glutamate <=> L-Glutamine + 5-Phospho-alpha-D-ribose 1-diphosphate + H2O (R01072, EC 2.4.2.14). Catalysed by amidophosphoribosyltransferase: CI960_05045, CI960_06830.
2. 5-Phosphoribosylamine <=> 5'-Phosphoribosylglycinamide. ATP + 5-Phosphoribosylamine + Glycine <=> ADP + Orthophosphate + 5'-Phosphoribosylglycinamide (R04144, EC 6.3.4.13). Catalysed by phosphoribosylamine---glycine ligase: CI960_21670.
3. 5'-Phosphoribosylglycinamide <=> 5'-Phosphoribosyl-N-formylglycinamide. 10-Formyltetrahydrofolate + 5'-Phosphoribosylglycinamide <=> Tetrahydrofolate + 5'-Phosphoribosyl-N-formylglycinamide (R04325, EC 2.1.2.2). Catalysed by phosphoribosylglycinamide formyltransferase 1: CI960_20375. Alternatively: Formate + ATP + 5'-Phosphoribosylglycinamide <=> ADP + Orthophosphate + 5'-Phosphoribosyl-N-formylglycinamide (R06974, EC 6.3.1.21). Catalysed by phosphoribosylglycinamide formyltransferase 2: CI960_01005.
4. 5'-Phosphoribosyl-N-formylglycinamide <=> 2-(Formamido)-N1-(5'-phosphoribosyl)acetamidine. ATP + 5'-Phosphoribosyl-N-formylglycinamide + L-Glutamine + H2O <=> ADP + Orthophosphate + 2-(Formamido)-N1-(5'-phosphoribosyl)acetamidine + L-Glutamate (R04463, EC 6.3.5.3). Catalysed by phosphoribosylformylglycinamidine synthase: CI960_18875.
5. 2-(Formamido)-N1-(5'-phosphoribosyl)acetamidine <=> Aminoimidazole ribotide. ATP + 2-(Formamido)-N1-(5'-phosphoribosyl)acetamidine <=> ADP + Orthophosphate + Aminoimidazole ribotide (R04208, EC 6.3.3.1). Catalysed by phosphoribosylformylglycinamidine cyclo-ligase: CI960_16940.
6. Aminoimidazole ribotide <=> 5-Carboxyamino-1-(5-phospho-D-ribosyl)imidazole. Reaction R07404. No gene is listed for this step.
7. 5-Carboxyamino-1-(5-phospho-D-ribosyl)imidazole <=> 1-(5-Phospho-D-ribosyl)-5-amino-4-imidazolecarboxylate (R07405, EC 5.4.99.18). Catalysed by 5-(carboxyamino)imidazole ribonucleotide mutase: purE (CI960_22120).
8. 1-(5-Phospho-D-ribosyl)-5-amino-4-imidazolecarboxylate <=> 1-(5'-Phosphoribosyl)-5-amino-4-(N-succinocarboxamide)-imidazole. ATP + 1-(5-Phospho-D-ribosyl)-5-amino-4-imidazolecarboxylate + L-Aspartate <=> ADP + Orthophosphate + 1-(5'-Phosphoribosyl)-5-amino-4-(N-succinocarboxamide)-imidazole (R04591, EC 6.3.2.6). Catalysed by phosphoribosylaminoimidazole-succinocarboxamide synthase: CI960_15040.
9. 1-(5'-Phosphoribosyl)-5-amino-4-(N-succinocarboxamide)-imidazole <=> 1-(5'-Phosphoribosyl)-5-amino-4-imidazolecarboxamide. 1-(5'-Phosphoribosyl)-5-amino-4-(N-succinocarboxamide)-imidazole <=> Fumarate + 1-(5'-Phosphoribosyl)-5-amino-4-imidazolecarboxamide (R04559, EC 4.3.2.2). Catalysed by adenylosuccinate lyase: CI960_01765.
10. 1-(5'-Phosphoribosyl)-5-amino-4-imidazolecarboxamide <=> 1-(5'-Phosphoribosyl)-5-formamido-4-imidazolecarboxamide. 10-Formyltetrahydrofolate + 1-(5'-Phosphoribosyl)-5-amino-4-imidazolecarboxamide <=> Tetrahydrofolate + 1-(5'-Phosphoribosyl)-5-formamido-4-imidazolecarboxamide (R04560, EC 2.1.2.3). Catalysed by phosphoribosylaminoimidazolecarboxamide formyltransferase / IMP cyclohydrolase: CI960_14525.
11. 1-(5'-Phosphoribosyl)-5-formamido-4-imidazolecarboxamide <=> IMP. IMP + H2O <=> 1-(5'-Phosphoribosyl)-5-formamido-4-imidazolecarboxamide (R01127, EC 3.5.4.10). Catalysed by phosphoribosylaminoimidazolecarboxamide formyltransferase / IMP cyclohydrolase: CI960_14525.

[Reaction sequence 49 (genes listed for only part of it)]
1. UDP-N-acetyl-alpha-D-glucosamine <=> UDP-3-O-(3-hydroxytetradecanoyl)-N-acetylglucosamine. (3R)-3-Hydroxytetradecanoyl-[acyl-carrier protein] + UDP-N-acetyl-alpha-D-glucosamine <=> Acyl-carrier protein + UDP-3-O-(3-hydroxytetradecanoyl)-N-acetylglucosamine (R04567, EC 2.3.1.129). Catalysed by UDP-N-acetylglucosamine acyltransferase: CI960_16965.
2. UDP-3-O-(3-hydroxytetradecanoyl)-N-acetylglucosamine <=> UDP-3-O-(3-hydroxytetradecanoyl)-D-glucosamine. UDP-3-O-(3-hydroxytetradecanoyl)-N-acetylglucosamine + H2O <=> UDP-3-O-(3-hydroxytetradecanoyl)-D-glucosamine + Acetate (R04587, EC 3.5.1.108). Catalysed by UDP-3-O-[3-hydroxymyristoyl] N-acetylglucosamine deacetylase / 3-hydroxyacyl-[acyl-carrier-protein] dehydratase: CI960_16960.
3. UDP-3-O-(3-hydroxytetradecanoyl)-D-glucosamine <=> UDP-2,3-bis(3-hydroxytetradecanoyl)glucosamine. UDP-3-O-(3-hydroxytetradecanoyl)-D-glucosamine + (3R)-3-Hydroxytetradecanoyl-[acyl-carrier protein] <=> UDP-2,3-bis(3-hydroxytetradecanoyl)glucosamine + Acyl-carrier protein (R04550, EC 2.3.1.191). Catalysed by UDP-3-O-[3-hydroxymyristoyl] glucosamine N-acyltransferase: lpxD (CI960_16955).
4. UDP-2,3-bis(3-hydroxytetradecanoyl)glucosamine <=> Lipid X. UDP-2,3-bis(3-hydroxytetradecanoyl)glucosamine + H2O <=> UMP + Lipid X (R04549, EC 3.6.1.54). Catalysed by UDP-2,3-diacylglucosamine hydrolase: CI960_19155.
5. UDP-2,3-bis(3-hydroxytetradecanoyl)glucosamine + Lipid X <=> Lipid A disaccharide. UDP-2,3-bis(3-hydroxytetradecanoyl)glucosamine + Lipid X <=> UDP + Lipid A disaccharide (R04606, EC 2.4.1.182). Catalysed by lipid-A-disaccharide synthase: lpxB (CI960_19390).
6. Lipid A disaccharide <=> 2,3,2'3'-Tetrakis(3-hydroxytetradecanoyl)-D-glucosaminyl-1,6-beta-D-glucosamine 1,4'-bisphosphate. ATP + Lipid A disaccharide <=> ADP + 2,3,2'3'-Tetrakis(3-hydroxytetradecanoyl)-D-glucosaminyl-1,6-beta-D-glucosamine 1,4'-bisphosphate (R04657, EC 2.7.1.130). Catalysed by tetraacyldisaccharide 4'-kinase: lpxK (CI960_02970).
7. 2,3,2'3'-Tetrakis(3-hydroxytetradecanoyl)-D-glucosaminyl-1,6-beta-D-glucosamine 1,4'-bisphosphate <=> 3-Deoxy-D-manno-octulosonyl-lipid IV(A). 2,3,2'3'-Tetrakis(3-hydroxytetradecanoyl)-D-glucosaminyl-1,6-beta-D-glucosamine 1,4'-bisphosphate + CMP-3-deoxy-D-manno-octulosonate <=> 3-Deoxy-D-manno-octulosonyl-lipid IV(A) + CMP (R04658, EC 2.4.99.12). Catalysed by 3-deoxy-D-manno-octulosonic-acid transferase: CI960_17625.
8. 3-Deoxy-D-manno-octulosonyl-lipid IV(A) <=> KDO2-lipid IVA. 3-Deoxy-D-manno-octulosonyl-lipid IV(A) + CMP-3-deoxy-D-manno-octulosonate <=> KDO2-lipid IVA + CMP (R05074, EC 2.4.99.13). Catalysed by 3-deoxy-D-manno-octulosonic-acid transferase: CI960_17625.
9. KDO2-lipid IVA <=> Lauroyl-KDO2-lipid IV(A). Dodecanoyl-[acyl-carrier protein] + KDO2-lipid IVA <=> Lauroyl-KDO2-lipid IV(A) + Acyl-carrier protein (R05146, EC 2.3.1.241). Catalysed by Kdo2-lipid IVA lauroyltransferase/acyltransferase: CI960_03335.
10. Lauroyl-KDO2-lipid IV(A) <=> KDO2-lipid A. Reaction R05075. No gene is listed for this step.

[Reaction sequence 50]
1. ADP <=> dADP. dADP + Thioredoxin disulfide + H2O <=> Thioredoxin + ADP (R02017, EC 1.17.4.1). Catalysed by ribonucleoside-diphosphate reductase alpha chain: CI960_03115.
2. dADP <=> dATP. ATP + dADP <=> ADP + dATP (R01137, EC 2.7.4.6). Catalysed by nucleoside-diphosphate kinase: CI960_12150.
3. New starting compound: GDP <=> dGDP. dGDP + Thioredoxin disulfide + H2O <=> GDP + Thioredoxin (R02019, EC 1.17.4.1). Catalysed by ribonucleoside-diphosphate reductase alpha chain: CI960_03115.
4. dGDP <=> dGTP. ATP + dGDP <=> ADP + dGTP (R01857, EC 2.7.4.6). Catalysed by nucleoside-diphosphate kinase: CI960_12150.
5. New starting compound: CDP <=> dCDP. dCDP + Thioredoxin disulfide + H2O <=> Thioredoxin + CDP (R02024, EC 1.17.4.1). Catalysed by ribonucleoside-diphosphate reductase alpha chain: CI960_03115.
6. dCDP <=> dCTP. ATP + dCDP <=> ADP + dCTP (R02326, EC 2.7.4.6). Catalysed by nucleoside-diphosphate kinase: CI960_12150.
7. New starting compound: UDP <=> dUDP. dUDP + Thioredoxin disulfide + H2O <=> Thioredoxin + UDP (R02018, EC 1.17.4.1). Catalysed by ribonucleoside-diphosphate reductase alpha chain: CI960_03115.
8. dUDP <=> dUTP. ATP + dUDP <=> ADP + dUTP (R02331, EC 2.7.4.6). Catalysed by nucleoside-diphosphate kinase: CI960_12150.

[Reaction sequence 51 (genes listed for only part of it)]
1. D-Glyceraldehyde 3-phosphate + Pyruvate <=> 1-Deoxy-D-xylulose 5-phosphate. Pyruvate + D-Glyceraldehyde 3-phosphate <=> 1-Deoxy-D-xylulose 5-phosphate + CO2 (R05636, EC 2.2.1.7). Catalysed by 1-deoxy-D-xylulose-5-phosphate synthase: dxs (CI960_19540).
2. 1-Deoxy-D-xylulose 5-phosphate <=> 2-C-Methyl-D-erythritol 4-phosphate. 2-C-Methyl-D-erythritol 4-phosphate + NADP+ <=> 1-Deoxy-D-xylulose 5-phosphate + NADPH + H+ (R05688, EC 1.1.1.267). Catalysed by 1-deoxy-D-xylulose-5-phosphate reductoisomerase: CI960_12605.
3. 2-C-Methyl-D-erythritol 4-phosphate <=> 4-(Cytidine 5'-diphospho)-2-C-methyl-D-erythritol. 2-C-Methyl-D-erythritol 4-phosphate + CTP <=> 4-(Cytidine 5'-diphospho)-2-C-methyl-D-erythritol + Diphosphate (R05633, EC 2.7.7.60). Catalysed by 2-C-methyl-D-erythritol 4-phosphate cytidylyltransferase: CI960_19735.
4. 4-(Cytidine 5'-diphospho)-2-C-methyl-D-erythritol <=> 2-Phospho-4-(cytidine 5'-diphospho)-2-C-methyl-D-erythritol. 4-(Cytidine 5'-diphospho)-2-C-methyl-D-erythritol + ATP <=> 2-Phospho-4-(cytidine 5'-diphospho)-2-C-methyl-D-erythritol + ADP (R05634, EC 2.7.1.148). Catalysed by 4-diphosphocytidyl-2-C-methyl-D-erythritol kinase: CI960_07525.
5. 2-Phospho-4-(cytidine 5'-diphospho)-2-C-methyl-D-erythritol <=> 2-C-Methyl-D-erythritol 2,4-cyclodiphosphate. 2-Phospho-4-(cytidine 5'-diphospho)-2-C-methyl-D-erythritol <=> 2-C-Methyl-D-erythritol 2,4-cyclodiphosphate + CMP (R05637, EC 4.6.1.12). Catalysed by 2-C-methyl-D-erythritol 2,4-cyclodiphosphate synthase: CI960_19070.
6. 2-C-Methyl-D-erythritol 2,4-cyclodiphosphate <=> 1-Hydroxy-2-methyl-2-butenyl 4-diphosphate. 2-C-Methyl-D-erythritol 2,4-cyclodiphosphate + 2 Reduced ferredoxin <=> 1-Hydroxy-2-methyl-2-butenyl 4-diphosphate + H2O + 2 Oxidized ferredoxin (R08689, EC 1.17.7.1). Catalysed by (E)-4-hydroxy-3-methylbut-2-enyl-diphosphate synthase: CI960_22125. Alternatively: 1-Hydroxy-2-methyl-2-butenyl 4-diphosphate + H2O + Oxidized flavodoxin <=> 2-C-Methyl-D-erythritol 2,4-cyclodiphosphate + Reduced flavodoxin (R10859, EC 1.17.7.3). Catalysed by (E)-4-hydroxy-3-methylbut-2-enyl-diphosphate synthase: CI960_22125.
7. 1-Hydroxy-2-methyl-2-butenyl 4-diphosphate <=> Isopentenyl diphosphate. 1-Hydroxy-2-methyl-2-butenyl 4-diphosphate + 2 Reduced ferredoxin + 2 H+ <=> Isopentenyl diphosphate + 2 Oxidized ferredoxin + H2O (R05884, EC 1.17.7.4). Catalysed by 4-hydroxy-3-methylbut-2-en-1-yl diphosphate reductase: CI960_01840.
8. Isopentenyl diphosphate <=> Dimethylallyl diphosphate. Reaction R01123. No gene is listed for this step.

[Reaction sequence 52 (genes listed for only part of it)]
1. Malonyl-[acyl-carrier protein] <=> Malonyl-[acp] methyl ester. S-Adenosyl-L-methionine + Malonyl-[acyl-carrier protein] <=> S-Adenosyl-L-homocysteine + Malonyl-[acp] methyl ester (R09543, EC 2.1.1.197). Catalysed by malonyl-CoA O-methyltransferase: bioC (CI960_14690).
2. Malonyl-[acp] methyl ester <=> 3-Ketoglutaryl-[acp] methyl ester. Malonyl-[acp] methyl ester + Malonyl-[acyl-carrier protein] <=> 3-Ketoglutaryl-[acp] methyl ester + CO2 + Acyl-carrier protein (R10115, EC 2.3.1.179). Catalysed by 3-oxoacyl-[acyl-carrier-protein] synthase II: fabF.
3. 3-Ketoglutaryl-[acp] methyl ester <=> 3-Hydroxyglutaryl-[acp] methyl ester. 3-Ketoglutaryl-[acp] methyl ester + NADPH + H+ <=> 3-Hydroxyglutaryl-[acp] methyl ester + NADP+ (R10116, EC 1.1.1.100). Catalysed by 3-oxoacyl-[acyl-carrier protein] reductase: CI960_01305, CI960_04065, fabG.
4. 3-Hydroxyglutaryl-[acp] methyl ester <=> Enoylglutaryl-[acp] methyl ester. Reaction R10117. No gene is listed for this step.
5. Enoylglutaryl-[acp] methyl ester <=> Glutaryl-[acp] methyl ester. Enoylglutaryl-[acp] methyl ester + NADPH + H+ <=> Glutaryl-[acp] methyl ester + NADP+ (R10118, EC 1.3.1.10). Catalysed by enoyl-[acyl-carrier protein] reductase I: CI960_23010.
6. Glutaryl-[acp] methyl ester <=> 3-Ketopimeloyl-[acp] methyl ester. Glutaryl-[acp] methyl ester + Malonyl-[acyl-carrier protein] <=> 3-Ketopimeloyl-[acp] methyl ester + CO2 + Acyl-carrier protein (R10119, EC 2.3.1.179). Catalysed by 3-oxoacyl-[acyl-carrier-protein] synthase II: fabF.
7. 3-Ketopimeloyl-[acp] methyl ester <=> 3-Hydroxypimeloyl-[acp] methyl ester. 3-Ketopimeloyl-[acp] methyl ester + NADPH + H+ <=> 3-Hydroxypimeloyl-[acp] methyl ester + NADP+ (R10120, EC 1.1.1.100). Catalysed by 3-oxoacyl-[acyl-carrier protein] reductase: CI960_01305, CI960_04065, fabG.
8. 3-Hydroxypimeloyl-[acp] methyl ester <=> Enoylpimeloyl-[acp] methyl ester. Reaction R10121. No gene is listed for this step.
9. Enoylpimeloyl-[acp] methyl ester <=> Pimeloyl-[acyl-carrier protein] methyl ester. Enoylpimeloyl-[acp] methyl ester + NADPH + H+ <=> Pimeloyl-[acyl-carrier protein] methyl ester + NADP+ (R10122, EC 1.3.1.10). Catalysed by enoyl-[acyl-carrier protein] reductase I: CI960_23010.
10. Pimeloyl-[acyl-carrier protein] methyl ester <=> Pimeloyl-[acyl-carrier protein]. Pimeloyl-[acyl-carrier protein] methyl ester + H2O <=> Pimeloyl-[acyl-carrier protein] + Methanol (R09725, EC 3.1.1.85). Catalysed by pimeloyl-[acyl-carrier protein] methyl ester esterase: CI960_14685.

[Reaction sequence 53 (genes listed for only part of it)]
1. L-Aspartate <=> 4-Phospho-L-aspartate. Reaction R00480 (CI960_02860, CI960_16535, CI960_04720), as in step 1 of reaction sequence 9.
2. 4-Phospho-L-aspartate <=> L-Aspartate 4-semialdehyde. Reaction R02291 (CI960_22380), as in step 2 of reaction sequence 9.
3. L-Aspartate 4-semialdehyde <=> L-Homoserine. L-Homoserine + NAD+ <=> L-Aspartate 4-semialdehyde + NADH + H+ (R01773, EC 1.1.1.3). Catalysed by bifunctional aspartokinase / homoserine dehydrogenase 1: CI960_04720. Alternatively: L-Homoserine + NADP+ <=> L-Aspartate 4-semialdehyde + NADPH + H+ (R01775, EC 1.1.1.3). Catalysed by bifunctional aspartokinase / homoserine dehydrogenase 1: CI960_04720.
4. L-Homoserine <=> O-Succinyl-L-homoserine. Succinyl-CoA + L-Homoserine <=> CoA + O-Succinyl-L-homoserine (R01777, EC 2.3.1.46). Catalysed by homoserine O-succinyltransferase/O-acetyltransferase: CI960_11695.
5. O-Succinyl-L-homoserine <=> L-Cystathionine. Reaction R03260. No gene is listed for this step.
6. From the product of step 3: L-Homoserine <=> O-Phospho-L-homoserine. Reaction R01771. No gene is listed for this step.
7. O-Phospho-L-homoserine <=> L-Cystathionine. Reaction R13363. No gene is listed for this step.
8. L-Cystathionine <=> L-Homocysteine. L-Cystathionine + H2O <=> L-Homocysteine + Ammonia + Pyruvate (R01286, EC 4.4.1.13). Catalysed by cysteine-S-conjugate beta-lyase: CI960_08625, CI960_16825.
9. L-Homocysteine <=> L-Methionine. 5-Methyltetrahydrofolate + L-Homocysteine <=> Tetrahydrofolate + L-Methionine (R00946, EC 2.1.1.13). Catalysed by 5-methyltetrahydrofolate--homocysteine methyltransferase: CI960_12965.

[Reaction sequence 54 (genes listed for only part of it)]
1. Chorismate <=> Isochorismate (R01717, EC 5.4.4.2). Catalysed by isochorismate synthase: CI960_09390.
2. Isochorismate <=> 2-Succinyl-5-enolpyruvyl-6-hydroxy-3-cyclohexene-1-carboxylate. Isochorismate + 2-Oxoglutarate <=> 2-Succinyl-5-enolpyruvyl-6-hydroxy-3-cyclohexene-1-carboxylate + CO2 (R08165, EC 2.2.1.9). Catalysed by 2-succinyl-5-enolpyruvyl-6-hydroxy-3-cyclohexene-1-carboxylate synthase: CI960_02590, CI960_04965, menD (CI960_09395).
3. 2-Succinyl-5-enolpyruvyl-6-hydroxy-3-cyclohexene-1-carboxylate <=> (1R,6R)-6-Hydroxy-2-succinylcyclohexa-2,4-diene-1-carboxylate. Reaction R08166. No gene is listed for this step.
4. (1R,6R)-6-Hydroxy-2-succinylcyclohexa-2,4-diene-1-carboxylate <=> 2-Succinylbenzoate. Reaction R04031. No gene is listed for this step.
5. 2-Succinylbenzoate <=> 2-Succinylbenzoyl-CoA. ATP + 2-Succinylbenzoate + CoA <=> AMP + Diphosphate + 2-Succinylbenzoyl-CoA (R04030, EC 6.2.1.26). Catalysed by o-succinylbenzoate---CoA ligase: CI960_09410.
6. 2-Succinylbenzoyl-CoA <=> 1,4-Dihydroxy-2-naphthoyl-CoA. 2-Succinylbenzoyl-CoA <=> 1,4-Dihydroxy-2-naphthoyl-CoA + H2O (R07263, EC 4.1.3.36). Catalysed by naphthoate synthase: CI960_09400.
7. 1,4-Dihydroxy-2-naphthoyl-CoA <=> 1,4-Dihydroxy-2-naphthoate. Reaction R07262. No gene is listed for this step.
8. 1,4-Dihydroxy-2-naphthoate + all-trans-Polyprenyl diphosphate <=> Demethylmenaquinol. all-trans-Polyprenyl diphosphate + 1,4-Dihydroxy-2-naphthoate <=> Demethylmenaquinol + Diphosphate + CO2 (R10757, EC 2.5.1.74). Catalysed by 1,4-dihydroxy-2-naphthoate polyprenyltransferase: CI960_12030.
9. Demethylmenaquinol <=> Menaquinol. Demethylmenaquinol + S-Adenosyl-L-methionine <=> Menaquinol + S-Adenosyl-L-homocysteine (R09736, EC 2.1.1.163). Catalysed by demethylmenaquinone methyltransferase / 2-methoxy-6-polyprenyl-1,4-benzoquinol methylase: CI960_15045.

[Reaction sequence 55 (genes listed for only part of it)]
1. L-Glutamate <=> N-Acetyl-L-glutamate. Reaction R00259. No gene is listed for this step.
2. N-Acetyl-L-glutamate <=> N-Acetyl-L-glutamate 5-phosphate. ATP + N-Acetyl-L-glutamate <=> ADP + N-Acetyl-L-glutamate 5-phosphate (R02649, EC 2.7.2.8). Catalysed by acetylglutamate kinase: argB (CI960_12565).
3. N-Acetyl-L-glutamate 5-phosphate <=> N-Acetyl-L-glutamate 5-semialdehyde. N-Acetyl-L-glutamate 5-semialdehyde + Orthophosphate + NADP+ <=> N-Acetyl-L-glutamate 5-phosphate + NADPH + H+ (R03443, EC 1.2.1.38). Catalysed by N-acetyl-gamma-glutamyl-phosphate reductase: CI960_03450.
4. N-Acetyl-L-glutamate 5-semialdehyde <=> N-Acetylornithine. N-Acetylornithine + 2-Oxoglutarate <=> N-Acetyl-L-glutamate 5-semialdehyde + L-Glutamate (R02283, EC 2.6.1.11). Catalysed by acetylornithine/N-succinyldiaminopimelate aminotransferase: CI960_03445.
5. N-Acetylornithine + Carbamoyl phosphate <=> N-Acetyl-L-citrulline. Reaction R07245. No gene is listed for this step.
6. N-Acetyl-L-citrulline <=> L-Citrulline. N-Acetyl-L-citrulline + H2O <=> Acetate + L-Citrulline (R09107, EC 3.5.1.16). Catalysed by acetylornithine deacetylase: CI960_21690.
7. L-Citrulline + L-Aspartate <=> N-(L-Arginino)succinate. ATP + L-Citrulline + L-Aspartate <=> AMP + Diphosphate + N-(L-Arginino)succinate (R01954, EC 6.3.4.5). Catalysed by argininosuccinate synthase: CI960_03455.
8. N-(L-Arginino)succinate <=> L-Arginine + Fumarate. N-(L-Arginino)succinate <=> Fumarate + L-Arginine (R01086, EC 4.3.2.1). Catalysed by argininosuccinate lyase: argH (CI960_01600).

[Reaction sequence 56 (genes listed for only part of it)]
1. Phosphoenolpyruvate + D-Erythrose 4-phosphate <=> 2-Dehydro-3-deoxy-D-arabino-heptonate 7-phosphate. Reaction R01826. No gene is listed for this step.
2. 2-Dehydro-3-deoxy-D-arabino-heptonate 7-phosphate <=> 3-Dehydroquinate. 2-Dehydro-3-deoxy-D-arabino-heptonate 7-phosphate <=> 3-Dehydroquinate + Orthophosphate (R03083, EC 4.2.3.4). Catalysed by 3-dehydroquinate synthase: aroB (CI960_18915).
3. 3-Dehydroquinate <=> 3-Dehydroshikimate. 3-Dehydroquinate <=> 3-Dehydroshikimate + H2O (R03084, EC 4.2.1.10). Catalysed by 3-dehydroquinate dehydratase II: aroQ (CI960_22500).
4. 3-Dehydroshikimate <=> Shikimate. Reaction R02413. No gene is listed for this step.
5. Shikimate <=> Shikimate 3-phosphate. ATP + Shikimate <=> ADP + Shikimate 3-phosphate (R02412, EC 2.7.1.71). Catalysed by shikimate kinase: CI960_20275.
6. Shikimate 3-phosphate <=> 5-O-(1-Carboxyvinyl)-3-phosphoshikimate. Phosphoenolpyruvate + Shikimate 3-phosphate <=> Orthophosphate + 5-O-(1-Carboxyvinyl)-3-phosphoshikimate (R03460, EC 2.5.1.19). Catalysed by 3-phosphoshikimate 1-carboxyvinyltransferase: CI960_21985.
7. 5-O-(1-Carboxyvinyl)-3-phosphoshikimate <=> Chorismate. 5-O-(1-Carboxyvinyl)-3-phosphoshikimate <=> Chorismate + Orthophosphate (R01714, EC 4.2.3.5). Catalysed by chorismate synthase: CI960_16835.

[Reaction sequence 57 (genes listed for only part of it)]
1. Chorismate <=> Anthranilate. Chorismate + Ammonia <=> Anthranilate + Pyruvate + H2O (R00985, EC 4.1.3.27). Catalysed by anthranilate synthase component I: CI960_06895; anthranilate synthase component II: CI960_06890. Alternatively: Chorismate + L-Glutamine <=> Anthranilate + Pyruvate + L-Glutamate (R00986, EC 4.1.3.27). Catalysed by anthranilate synthase component I: CI960_06895; anthranilate synthase component II: CI960_06890.
2. Anthranilate <=> N-(5-Phospho-D-ribosyl)anthranilate. N-(5-Phospho-D-ribosyl)anthranilate + Diphosphate <=> Anthranilate + 5-Phospho-alpha-D-ribose 1-diphosphate (R01073, EC 2.4.2.18). Catalysed by anthranilate phosphoribosyltransferase: trpD (CI960_06885).
3. N-(5-Phospho-D-ribosyl)anthranilate <=> 1-(2-Carboxyphenylamino)-1-deoxy-D-ribulose 5-phosphate. Reaction R03509. No gene is listed for this step.
4. 1-(2-Carboxyphenylamino)-1-deoxy-D-ribulose 5-phosphate <=> Indoleglycerol phosphate. 1-(2-Carboxyphenylamino)-1-deoxy-D-ribulose 5-phosphate <=> Indoleglycerol phosphate + CO2 + H2O (R03508, EC 4.1.1.48). Catalysed by indole-3-glycerol phosphate synthase: CI960_06880.
5. Indoleglycerol phosphate <=> L-Tryptophan. L-Serine + Indoleglycerol phosphate <=> L-Tryptophan + D-Glyceraldehyde 3-phosphate + H2O (R02722, EC 4.2.1.20). Catalysed by tryptophan synthase alpha chain: CI960_06870; tryptophan synthase beta chain: trpB (CI960_06900); tryptophan synthase beta chain: CI960_22365.

[Reaction sequence 58 (genes listed for only part of it)]
1. UDP <=> dUDP. Reaction R02018 (CI960_03115), as in step 7 of reaction sequence 50.
2. dUDP <=> dUTP. Reaction R02331 (CI960_12150), as in step 8 of reaction sequence 50.
3. dUTP <=> dUMP. dUTP + H2O <=> dUMP + Diphosphate (R02100, EC 3.6.1.23). Catalysed by dUTP diphosphatase: CI960_22130.
4. dUMP <=> dTMP. dUMP + 5,10-Methylenetetrahydrofolate <=> Dihydrofolate + dTMP (R02101, EC 2.1.1.45). Catalysed by thymidylate synthase: CI960_01885.
5. dTMP <=> dTDP. Reaction R02094. No gene is listed for this step.
6. dTDP <=> dTTP. ATP + dTDP <=> ADP + dTTP (R02093, EC 2.7.4.6). Catalysed by nucleoside-diphosphate kinase: CI960_12150.

[Reaction sequence 59 (genes listed for only part of it)]
1. Oxaloacetate + Propanoyl-CoA <=> 2-Methylcitrate. 2-Methylcitrate + CoA <=> Propanoyl-CoA + Oxaloacetate + H2O (R00931, EC 2.3.3.5). Catalysed by 2-methylcitrate synthase: CI960_09095.
2. 2-Methylcitrate <=> 2-Methyl-trans-aconitate. Reaction R11263. No gene is listed for this step.
3. 2-Methyl-trans-aconitate <=> (Z)-But-2-ene-1,2,3-tricarboxylate. Reaction R11264. No gene is listed for this step.
4. (Z)-But-2-ene-1,2,3-tricarboxylate <=> (2S,3R)-3-Hydroxybutane-1,2,3-tricarboxylate. (2S,3R)-3-Hydroxybutane-1,2,3-tricarboxylate <=> (Z)-But-2-ene-1,2,3-tricarboxylate + H2O (R04425, EC 4.2.1.99). Catalysed by aconitate hydratase A / 2-methylisocitrate dehydratase: CI960_09085.
5. (2S,3R)-3-Hydroxybutane-1,2,3-tricarboxylate <=> Succinate. Reaction R00409. No gene is listed for this step.
6. Succinate <=> Fumarate. Reaction R02164 (sdhA, CI960_22285, CI960_22295), as in step 8 of reaction sequence 47.
7. Fumarate <=> (S)-Malate. Reaction R01082 (CI960_20060, CI960_12835, CI960_12840, fumC), as in step 9 of reaction sequence 47.
8. (S)-Malate <=> Oxaloacetate. Reaction R00342 (CI960_07505, mdh), as in step 10 of reaction sequence 47.

[Reaction sequence 60 (genes listed for only part of it)]
1. D-Glucuronate <=> D-Fructuronate (R01482, EC 5.3.1.12). Catalysed by glucuronate isomerase: CI960_22180.
2. D-Fructuronate <=> D-Mannonate. Reaction R02454. No gene is listed for this step.
3. D-Mannonate <=> 2-Dehydro-3-deoxy-D-gluconate. D-Mannonate <=> 2-Dehydro-3-deoxy-D-gluconate + H2O (R05606, EC 4.2.1.8). Catalysed by mannonate dehydratase: uxuA (CI960_13155).
4. 2-Dehydro-3-deoxy-D-gluconate <=> 2-Dehydro-3-deoxy-6-phospho-D-gluconate. ATP + 2-Dehydro-3-deoxy-D-gluconate <=> ADP + 2-Dehydro-3-deoxy-6-phospho-D-gluconate (R01541, EC 2.7.1.45). Catalysed by 2-dehydro-3-deoxygluconokinase: CI960_22190.
5. 2-Dehydro-3-deoxy-6-phospho-D-gluconate <=> Pyruvate + D-Glyceraldehyde 3-phosphate. 2-Dehydro-3-deoxy-6-phospho-D-gluconate <=> D-Glyceraldehyde 3-phosphate + Pyruvate (R05605, EC 4.1.2.14). Catalysed by 2-dehydro-3-deoxyphosphogluconate aldolase / (4S)-4-hydroxy-2-oxoglutarate aldolase: CI960_22185.

[Reaction sequence 61 (genes listed for only part of it)]
1. D-Erythrose 4-phosphate <=> 4-Phospho-D-erythronate. Reaction R01825. No gene is listed for this step.
2. 4-Phospho-D-erythronate <=> 2-Oxo-3-hydroxy-4-phosphobutanoate. 4-Phospho-D-erythronate + NAD+ <=> 2-Oxo-3-hydroxy-4-phosphobutanoate + NADH + H+ (R04210, EC 1.1.1.290). Catalysed by erythronate-4-phosphate dehydrogenase: CI960_20370.
3. 2-Oxo-3-hydroxy-4-phosphobutanoate <=> O-Phospho-4-hydroxy-L-threonine. O-Phospho-4-hydroxy-L-threonine + 2-Oxoglutarate <=> 2-Oxo-3-hydroxy-4-phosphobutanoate + L-Glutamate (R05085, EC 2.6.1.52). Catalysed by phosphoserine aminotransferase: CI960_12480.
4. O-Phospho-4-hydroxy-L-threonine <=> 2-Amino-3-oxo-4-phosphonooxybutyrate. Reaction R05681. No gene is listed for this step.
5. 2-Amino-3-oxo-4-phosphonooxybutyrate <=> 3-Amino-2-oxopropyl phosphate. Reaction R07406. No gene is listed for this step.
6. 3-Amino-2-oxopropyl phosphate <=> Pyridoxine phosphate. 3-Amino-2-oxopropyl phosphate + 1-Deoxy-D-xylulose 5-phosphate <=> Pyridoxine phosphate + Orthophosphate + 2 H2O (R05838, EC 2.6.99.2). Catalysed by pyridoxine 5-phosphate synthase: CI960_11990.
7. Pyridoxine phosphate <=> Pyridoxal phosphate. Pyridoxine phosphate + Oxygen <=> Hydrogen peroxide + Pyridoxal phosphate (R00278, EC 1.4.3.5). Catalysed by pyridoxamine 5'-phosphate oxidase: pdxH (CI960_16905).

[Reaction sequence 62 (genes listed for only part of it)]
1. Acetyl-CoA <=> Malonyl-CoA. ATP + Acetyl-CoA + HCO3- <=> ADP + Orthophosphate + Malonyl-CoA (R00742, EC 6.4.1.2). Catalysed by acetyl-CoA carboxylase, biotin carboxylase subunit: accC (CI960_00165), accC (CI960_03490).
2. Malonyl-CoA <=> Malonyl-[acyl-carrier protein]. Malonyl-CoA + Acyl-carrier protein <=> CoA + Malonyl-[acyl-carrier protein] (R01626, EC 2.3.1.39). Catalysed by [acyl-carrier-protein] S-malonyltransferase: fabD (CI960_05485).
3. From the substrate of step 1: Acetyl-CoA <=> Acetyl-[acyl-carrier protein]. Reaction R01624. No gene is listed for this step.
4. Acetyl-[acyl-carrier protein] + Malonyl-[acyl-carrier protein] <=> Acetoacetyl-[acp]. Reaction R04355 (fabF), as in step 1 of reaction sequence 1.
- Alternative to steps 3-4: Acetyl-CoA + Malonyl-[acyl-carrier protein] <=> Acetoacetyl-[acp]. Acetyl-CoA + Malonyl-[acyl-carrier protein] <=> Acetoacetyl-[acp] + CoA + CO2 (R10707, EC 2.3.1.180). Catalysed by 3-oxoacyl-[acyl-carrier-protein] synthase III: CI960_01220, CI960_01295, CI960_01320, CI960_11730, CI960_18430.

[Reaction sequence 63 (genes listed for only part of it)]
1. AMP <=> IMP. Reaction R00181. No gene is listed for this step.
2. IMP <=> Inosine. IMP + H2O <=> Inosine + Orthophosphate (R01126, EC 3.1.3.5). Catalysed by 5'/3'-nucleotidase: CI960_19385; 5'-nucleotidase / UDP-sugar diphosphatase: CI960_11405.
3. From the substrate of step 1: AMP <=> Adenosine. AMP + H2O <=> Adenosine + Orthophosphate (R00183, EC 3.1.3.5). Catalysed by 5'/3'-nucleotidase: CI960_19385; 5'-nucleotidase / UDP-sugar diphosphatase: CI960_11405.
4. Adenosine <=> Inosine. Adenosine + H2O <=> Inosine + Ammonia (R01560, EC 3.5.4.4). Catalysed by purine-nucleoside/S-methyl-5'-thioadenosine phosphorylase / adenosine deaminase: CI960_14580.
5. Inosine <=> Hypoxanthine. Inosine + Orthophosphate <=> Hypoxanthine + alpha-D-Ribose 1-phosphate (R01863, EC 2.4.2.1). Catalysed by purine-nucleoside phosphorylase: CI960_09140; purine-nucleoside/S-methyl-5'-thioadenosine phosphorylase / adenosine deaminase: CI960_14580.
6. Hypoxanthine <=> Xanthine. Reaction R01768 or R01769. No gene is listed for this step.
7. Xanthine <=> Urate. Reaction R02103 or R02107. No gene is listed for this step.

[Reaction sequence 64 (genes listed for only part of it)]
1. UDP-N-acetyl-alpha-D-glucosamine <=> UDP-N-acetyl-2-amino-2-deoxy-D-glucuronate. Reaction R00421 (CI960_03235, CI960_10710), as in step 1 of reaction sequence 33.
2. UDP-N-acetyl-2-amino-2-deoxy-D-glucuronate <=> UDP-2-acetamido-2-deoxy-alpha-D-ribo-hex-3-uluronate. UDP-N-acetyl-2-amino-2-deoxy-D-glucuronate + NAD+ <=> UDP-2-acetamido-2-deoxy-alpha-D-ribo-hex-3-uluronate + NADH + H+ (R10140, EC 1.1.1.335). Catalysed by UDP-N-acetyl-2-amino-2-deoxyglucuronate dehydrogenase: CI960_20185.
3. UDP-2-acetamido-2-deoxy-alpha-D-ribo-hex-3-uluronate <=> UDP-2-acetamido-3-amino-2,3-dideoxy-alpha-D-glucuronate. UDP-2-acetamido-2-deoxy-alpha-D-ribo-hex-3-uluronate + L-Glutamate <=> UDP-2-acetamido-3-amino-2,3-dideoxy-alpha-D-glucuronate + 2-Oxoglutarate (R10141, EC 2.6.1.98). Catalysed by UDP-2-acetamido-2-deoxy-ribo-hexuluronate aminotransferase: CI960_20190.
4. UDP-2-acetamido-3-amino-2,3-dideoxy-alpha-D-glucuronate <=> UDP-2,3-diacetamido-2,3-dideoxy-alpha-D-glucuronate. Acetyl-CoA + UDP-2-acetamido-3-amino-2,3-dideoxy-alpha-D-glucuronate <=> CoA + UDP-2,3-diacetamido-2,3-dideoxy-alpha-D-glucuronate (R10100, EC 2.3.1.201). Catalysed by UDP-2-acetamido-3-amino-2,3-dideoxy-glucuronate N-acetyltransferase: CI960_17320.
5. UDP-2,3-diacetamido-2,3-dideoxy-alpha-D-glucuronate <=> UDP-2,3-diacetamido-2,3-dideoxy-alpha-D-mannuronate. Reaction R09600. No gene is listed for this step.

[Reaction sequence 65 (genes listed for only part of it)]
1. UDP-N-acetyl-alpha-D-glucosamine <=> UDP-2-acetamido-2,6-dideoxy-beta-L-arabino-hexos-4-ulose. Reaction R09697 (pseB, CI960_13490), as in step 1 of reaction sequence 31.
2. UDP-2-acetamido-2,6-dideoxy-beta-L-arabino-hexos-4-ulose <=> UDP-4-amino-4,6-dideoxy-N-acetyl-beta-L-altrosamine. Reaction R09825. No gene is listed for this step.
3. UDP-4-amino-4,6-dideoxy-N-acetyl-beta-L-altrosamine <=> UDP-2,4-bis(acetamido)-2,4,6-trideoxy-beta-L-altropyranose. Reaction R09842. No gene is listed for this step.

Name of this pathway: Metabolic pathways - Parabacteroides sp. CT06
KEGG pathway parc01100
